iIS312_20260219_3985 (ranaabarghout/kinGEMs): Other
Organism: an organism or community that the file does not name
8 reactions and 3 genes.
The model file names no subsystems; reactions are grouped by the subsystem or pathway that their identifiers have in BiGG, VMH, KEGG or MetaCyc, so a group may be only a fragment of its pathway.

- Ammonium → H+ + Ammonia in the peroxisome/glyoxysome. Nh4 Dissociation, no gene assigned.
- H+ + Ammonia → Ammonium in the cytosol. Ammomnium proton dissociation, no gene assigned.
- Hydrogen peroxide + Reduced trypanothione → 2 H2O + Oxidized trypanothione in the peroxisome/glyoxysome. Tryparedoxin peroxidase, encoded by TCDM_10705.
- Hydrogen peroxide + Reduced trypanothione → 2 H2O + Oxidized trypanothione in the mitochondria. Tryparedoxin peroxidase, encoded by TCDM_10705.
- ATP C10H12N5O13P3 + Reduced glutathione + Glutathionylspermidine → ADP C10H12N5O10P2 + Phosphate + Reduced trypanothione in the cytosol. Trypanothione synthetase, encoded by TCDM_02914 or TCDM_08339.
- Hydrogen peroxide + Reduced trypanothione → 2 H2O + Oxidized trypanothione in the cytosol. Tryparedoxin peroxidase, encoded by TCDM_10705.
- 0.01 Glycerone phosphate L major + H+ + NADPH → 0.01 1 Acyl sn glycerol 3 phosphate L major + NADP+ in the peroxisome/glyoxysome. Acyldihydroxyacetonephosphate reductase (L. major), no gene assigned.
- GDP D mannose → GDP + H+ + Mannan in the cytosol. Mannan synthesis, no gene assigned.

Genes: TCDM_10705, TCDM_02914, TCDM_08339